# De Novo Triacylglycerol Biosynthesis TG(16:1(9Z)/18:3(6Z,9Z,12Z)/20:1(11Z)) (SMP0074341, PW075357)

Organism: Bos taurus
Category: Metabolic

## Summary
A triglyceride (TG, triacylglycerol, TAG, or triacylglyceride) is an ester derived from glycerol and three fatty acids. Triglycerides are the main constituents of body fat in humans and other animals, as well as vegetable fat. They are also present in the blood to enable the bidirectional transference of adipose fat and blood glucose from the liver, and are a major component of human skin oils (Wikipedia). De novo biosynthesis of triglycerides is also known as the phosphatidic acid pathway, and it is mainly associated with the liver and adipose tissue. All membrane-localized enzymes are coloured dark green in the image. First, dihydroxyacetone phosphate (or glycerone phosphate) from glycolysis is used by the cytosolic enzyme glycerol-3-phosphate dehydrogenase [NAD(+)] to synthesize sn-glycerol 3-phosphate. Second, the mitochondrial outer membrane enzyme glycerol-3-phosphate acyltransferase esterifies an acyl-group to the sn-1 position of sn-glycerol 3-phosphate to form 1-acyl-sn-glycerol 3-phosphate (lysophosphatidic acid or LPA). The next three steps are localized to the endoplasmic reticulum membrane. The enzyme 1-acyl-sn-glycerol-3-phosphate acyltransferase converts LPA into phosphatidic acid (1,2-diacyl-sn-glycerol 3-phosphate) by esterifying an acyl-group to the sn-2 position of the glycerol backbone. Next, magnesium-dependent phosphatidate phosphatase catalyzes the conversion of phosphatidic acid into diacylglycerol. Last, the enzyme diacylglycerol O-acyltransferase synthesizes triacylglycerol from diacylglycerol and a fatty acyl-CoA.

## Proteins
Glycerol-3-phosphate dehydrogenase [NAD(+)], cytoplasmic (GPD1, Q5EA88); Dihydroxyacetone phosphate acyltransferase (GNPAT, A4IF87); Lipin 1 (LPIN1, E1BPE8); Diacylglycerol O-acyltransferase 1 (DGAT1, Q8MK44); 1-acyl-sn-glycerol-3-phosphate acyltransferase alpha (AGPAT1, Q95JH2)

## Metabolites
Coenzyme A; DG(16:1(9Z)/18:3(6Z,9Z,12Z)/0:0); Dihydroxyacetone phosphate; Glycerol 3-phosphate; Gondoyl-CoA; Hydrogen Ion; LPA(16:1(9Z)/0:0); NAD; NADH; PA(16:1(9Z)/18:3(6Z,9Z,12Z)); Palmitoleyl-CoA; Phosphate; TG(16:1(9Z)/18:3(6Z,9Z,12Z)/20:1(11Z)); Water; gamma-Linolenoyl-CoA

## Reactions and transport
1. NADH + Dihydroxyacetone phosphate + Hydrogen Ion => NAD + Glycerol 3-phosphate; enzyme: Glycerol-3-phosphate dehydrogenase [NAD(+)], cytoplasmic (GPD1)
2. Palmitoleyl-CoA + Glycerol 3-phosphate => Coenzyme A + LPA(16:1(9Z)/0:0); enzyme: Dihydroxyacetone phosphate acyltransferase (GNPAT)
3. Transport: LPA(16:1(9Z)/0:0) [Mitochondrial Outer Membrane] => LPA(16:1(9Z)/0:0) [Endoplasmic Reticulum Membrane]
4. LPA(16:1(9Z)/0:0) + gamma-Linolenoyl-CoA => Coenzyme A + PA(16:1(9Z)/18:3(6Z,9Z,12Z)); enzyme: 1-acyl-sn-glycerol-3-phosphate acyltransferase alpha (AGPAT1)
5. PA(16:1(9Z)/18:3(6Z,9Z,12Z)) + Water => DG(16:1(9Z)/18:3(6Z,9Z,12Z)/0:0) + Phosphate; enzyme: Lipin 1 (LPIN1)
6. Gondoyl-CoA + DG(16:1(9Z)/18:3(6Z,9Z,12Z)/0:0) => Coenzyme A + TG(16:1(9Z)/18:3(6Z,9Z,12Z)/20:1(11Z)); enzyme: Diacylglycerol O-acyltransferase 1 (DGAT1)

## Linked pathways
Glycolysis via Dihydroxyacetone phosphate